Pathway: Propanoate metabolism - Synechococcus elongatus UTEX 2973
KEGG pathway syu00640
Organism: Synechococcus elongatus UTEX 2973 (Prokaryotes > Bacteria > Cyanobacteriota > Synechococcus)
Genes are placed on KEGG's reference pathway by orthology. The organism may not use every step.
Class: Metabolism > Carbohydrate metabolism

## Reactions
  (Z)-But-2-ene-1,2,3-tricarboxylate <=> (2S,3R)-3-Hydroxybutane-1,2,3-tricarboxylate. (2S,3R)-3-Hydroxybutane-1,2,3-tricarboxylate <=> (Z)-But-2-ene-1,2,3-tricarboxylate + H2O (R04425, EC 4.2.1.99). Catalysed by aconitate hydratase 2 / 2-methylisocitrate dehydratase: M744_12215.
  Propanoyl-CoA <=> Propionyladenylate. Propionyladenylate + CoA <=> AMP + Propanoyl-CoA (R00926, EC 6.2.1.1). Catalysed by acetyl-CoA synthetase: M744_09855.
  Propionyladenylate <=> Propanoate. ATP + Propanoate <=> Diphosphate + Propionyladenylate (R01354, EC 6.2.1.1). Catalysed by acetyl-CoA synthetase: M744_09855.
  Enzyme N6-(dihydrolipoyl)lysine => Enzyme N6-(lipoyl)lysine. Enzyme N6-(dihydrolipoyl)lysine + NAD+ <=> Enzyme N6-(lipoyl)lysine + NADH + H+ (R07618, EC 1.8.1.4). Catalysed by dihydrolipoyl dehydrogenase: M744_10660.
  Propanoate <=> Propanoyl phosphate. ATP + Propanoate <=> ADP + Propanoyl phosphate (R01353, EC 2.7.2.1). Catalysed by acetate kinase: M744_05995.
  Acetyl-CoA => Malonyl-CoA. ATP + Acetyl-CoA + HCO3- <=> ADP + Orthophosphate + Malonyl-CoA (R00742, EC 6.4.1.2). Catalysed by acetyl-CoA carboxylase, biotin carboxylase subunit: M744_09700; acetyl-CoA carboxylase carboxyl transferase subunit alpha: M744_09030; acetyl-CoA carboxylase carboxyl transferase subunit beta: M744_06640; acetyl-CoA carboxylase biotin carboxyl carrier protein: M744_03385.
  Hydroxyacetone => Propane-1,2-diol. Propane-1,2-diol + NAD+ <=> Hydroxyacetone + NADH + H+ (R10717, EC 1.1.1.6). Catalysed by glycerol dehydrogenase: M744_08220.
  (S)-Lactaldehyde <=> Methylglyoxal. (S)-Lactaldehyde + NAD+ <=> Methylglyoxal + NADH + H+ (R10715, EC 1.1.1.6). Catalysed by glycerol dehydrogenase: M744_08220.
